phaeogem Ectocarpus sp6 SP: 1D-myo-inositol hexakisphosphate biosynthesis I (from Ins(1,4,5)P3)
Organism: Ectocarpus
5 reactions and 3 genes.

- D-myo-inositol (1,4,5)-trisphosphate + ATP -> H+ + D-myo-inositol (1,3,4,5)-tetrakisphosphate + ADP in the cytosol. inositol-1,4,5-trisphosphate 3-kinase, encoded by Ecto_sp6_S_contig21_6476_1.
- D-myo-inositol (1,3,4,5)-tetrakisphosphate + ATP -> H+ + D-myo-inositol 1,3,4,5,6-pentakisphosphate + ADP in the cytosol. inositol-1,3,4,5-triphosphate 6-kinase, nucleus, encoded by Ecto_sp6_S_contig21_6476_1.
- ATP + D-myo-inositol 1,3,4,5,6-pentakisphosphate -> ADP + phytate + H+ in the cytosol. ATP:1D-myo-inositol 1,3,4,5,6-pentakisphosphate 2-phosphotransferase, encoded by (Ecto_sp6_S_contig53_13863_1) or (Ecto_sp6_S_contig44_12350_1).
- D-myo-inositol (1,4,5)-trisphosphate + ATP -> H+ + D-myo-inositol (1,4,5,6)-tetrakisphosphate + ADP in the cytosol. ATP:1D-myo-inositol-1,4,5-trisphosphate 6-phosphotransferase, encoded by Ecto_sp6_S_contig21_6476_1.
- D-myo-inositol (1,4,5,6)-tetrakisphosphate + ATP -> H+ + D-myo-inositol 1,3,4,5,6-pentakisphosphate + ADP in the cytosol. ATP:1D-myo-inositol-1,4,5-trisphosphate 6-phosphotransferase, encoded by Ecto_sp6_S_contig21_6476_1.

Genes: Ecto_sp6_S_contig21_6476_1, Ecto_sp6_S_contig53_13863_1, Ecto_sp6_S_contig44_12350_1